AGORA2 Salmonella enterica subsp enterica serovar Agona str 57 A 08: Propanoate metabolism
Organism: Salmonella enterica subsp enterica serovar Agona str 57 A 08
16 reactions and 33 genes.

1. S Propane 1 2 diol dehydratase, EC 4.2.1.28
   (S)-propane-1,2-diol -> H2O + Propanal  (cytosol)
   Genes: (WP_001256899.1 or SA57_RS21685) or (SA57_RS21695 or WP_001090597.1) or (WP_000405048.1 or SA57_RS21690)
   MetaNetX MNXR7633

2. 2-Hydroxybutyrate:NAD+ Oxidoreductase, EC 1.1.1.27
   2-Hydroxybutyrate + NAD+ <-> 2-Oxobutanoate + H+ + NADH  (cytosol)
   Genes: SA57_RS17180
   Rhea 36374; KEGG R01000; MetaNetX MNXR94796

3. 2-Oxobutanoate formate lyase, EC 2.3.1.54
   2-Oxobutanoate + CoA -> Formate + Propanoyl-CoA  (cytosol)
   Genes: (SA57_RS19025 or SA57_RS10950 or SA57_RS06475) or SA57_RS19025
   MetaNetX MNXR3938

4. 2-Methylcitrate Synthase, EC 2.3.3.5
   H2O + Oxaloacetate + Propanoyl-CoA -> 2-methylcitrate(3-) + CoA + H+  (cytosol)
   Genes: (WP_000132749.1 or SA57_RS10315) or SA57_RS20430
   Rhea 23783; KEGG R00931; MetaNetX MNXR101417

5. 2-methylcitrate dehydratase, EC 4.2.1.79
   2-methylcitrate(3-) -> (Z)-but-2-ene-1,2,3-tricarboxylate + H2O  (cytosol)
   Genes: SA57_RS10310 or WP_000107078.1
   MetaNetX MNXR33677

6. 2-methylisocitrate dehydratase, EC 4.2.1.99
   (Z)-but-2-ene-1,2,3-tricarboxylate + H2O -> (2S,3R)-3-hydroxybutane-1,2,3-tricarboxylate  (cytosol)

7. methylisocitrate lyase, EC 4.1.3.30
   (2S,3R)-3-hydroxybutane-1,2,3-tricarboxylate <-> Pyruvate + Succinate  (cytosol)
   Genes: SA57_RS10320
   MetaNetX MNXR3442

8. Malonyl CoA pyruvate carboxytransferase
   Malonyl-CoA + Pyruvate <-> Acetyl-CoA + Oxaloacetate  (cytosol)
   Genes: SA57_RS00230
   MetaNetX MNXR14578

9. S 2 Methyl 3 oxopropanoyl CoA pyruvate carboxyltransferase
   (S)-methylmalonyl-CoA(5-) + Pyruvate <-> Oxaloacetate + Propanoyl-CoA  (cytosol)
   Genes: SA57_RS00230
   MetaNetX MNXR84576

10. Phosphate acetyltransferase, EC 2.3.1.8
   phosphate + Propanoyl-CoA -> CoA + Propanoyl phosphate  (cytosol)
   Genes: WP_006891163.1 or SA57_RS02395 or WP_006891217.1
   MetaNetX MNXR4501

11. Propionate kinase, EC 2.7.2.1
   ADP + Propanoyl phosphate <-> ATP + Propionate  (cytosol)
   Genes: (WP_006891219.1 or SA57_RS02400 or SA57_RS19030) or (WP_000120647.1 or SA57_RS19030) or SA57_RS21810 or (SA57_RS19030 or WP_000120647.1)
   MetaNetX MNXR4375

12. Acetate Coenzyme A Ligase (ADP-Forming), EC 6.2.1.13
   ATP + CoA + Propionate -> ADP + phosphate + Propanoyl-CoA  (cytosol)
   Genes: unknown gene and (WP_000010212.1 or SA57_RS10305)
   MetaNetX MNXR95221

13. Acetyl Coenzyme A Synthase (Propionate), EC 6.2.1.17
   ATP + CoA + Propionate -> AMP + Propanoyl-CoA + Diphosphate  (cytosol)
   Genes: WP_000010212.1 or SA57_RS10305
   MetaNetX MNXR95222

14. 3-Hydroxypropionate Dehydrogenase, EC 1.1.1.59
   3-hydroxypropionate + NAD+ <-> H+ + 3-oxopropanoate + NADH  (cytosol)
   Genes: SA57_RS15010
   MetaNetX MNXR161

15. 3-Oxopropanoate:NADP+ oxidoreductase (decarboxylating, CoA-acetylating)
   CoA + 3-oxopropanoate + NADP+ <-> H+ + Malonyl-CoA + NADPH  (cytosol)
   Genes: SA57_RS09840 or WP_001289141.1 or WP_024141765.1
   MetaNetX MNXR8994

16. Acetoacetyl Coenzyme A:Acetate Coa-Transferase, EC 6.2.1.16
   Acetoacetate + ATP + CoA -> Acetoacetyl-CoA + AMP + Diphosphate  (cytosol)
   Genes: unknown gene and (SA57_RS19475 or WP_001532413.1)
   Rhea 16120; KEGG R01357; MetaNetX MNXR95136

Genes: WP_001256899.1, SA57_RS21685, SA57_RS21695, WP_001090597.1, WP_000405048.1, SA57_RS21690, SA57_RS17180, SA57_RS15010, SA57_RS19475, WP_001532413.1, WP_000010212.1, SA57_RS10305, SA57_RS00230, SA57_RS10310, WP_000107078.1, SA57_RS10320, WP_000132749.1, SA57_RS10315, SA57_RS20430, SA57_RS09840, WP_001289141.1, WP_024141765.1, SA57_RS19025, SA57_RS10950, SA57_RS06475, WP_006891219.1, SA57_RS02400, SA57_RS19030, WP_000120647.1, SA57_RS21810, WP_006891163.1, SA57_RS02395, WP_006891217.1